One subsystem of Path2Models BMID000000141313, a genome-scale metabolic model of Xanthomonas oryzae pv. oryzae (strain MAFF 311018): 27 reactions and 30 genes.
The model assigns no subsystems; reactions are grouped by the KEGG pathway of their KEGG reaction, so a group may be only a fragment of its pathway. Arrows are two-way because the pipeline did not curate directions.

1. 5,10-Methylenetetrahydrofolate:dUMP C-methyltransferase, EC 2.1.1.45
   (6R)-5,10-methylenetetrahydrofolate + dUMP ⇌ dTMP + dihydrofolate(2-)  (intracellular)
   Genes: XOO_3543 or MetaCyc_GIX9_3600_MONOMER

2. 5,6,7,8-tetrahydrofolate:NAD+ oxidoreductase, EC 1.5.1.3
   H(+) + NADH(2-) + dihydrofolate(2-) ⇌ (6S)-5,6,7,8-tetrahydrofolate + NAD(+)  (intracellular)
   Genes: XOO_3541

3. dihydrofolate:NAD+ oxidoreductase, EC 1.5.1.3
   H(+) + NADH(2-) + folate ⇌ dihydrofolate(2-) + NAD(+)  (intracellular)
   Genes: XOO_3541

4. 5,6,7,8-tetrahydrofolate:NADP+ oxidoreductase, EC 1.5.1.3
   H(+) + dihydrofolate(2-) + NADPH ⇌ NADP(+) + (6S)-5,6,7,8-tetrahydrofolate  (intracellular)
   Genes: XOO_3541 or MetaCyc_GIX9_3598_MONOMER

5. dihydrofolate:NADP+ oxidoreductase, EC 1.5.1.3
   H(+) + NADPH + folate ⇌ dihydrofolate(2-) + NADP(+)  (intracellular)
   Genes: XOO_3541

6. 5-methyltetrahydrofolate:NADP+ oxidoreductase, EC 1.5.1.20, 1.7.99.5
   H(+) + (6R)-5,10-methylenetetrahydrofolate + NADPH ⇌ 5-methyltetrahydrofolate(2-) + NADP(+)  (intracellular)
   Genes: XOO_3591 or XOO_4089

7. 5-Methyltetrahydrofolate:L-homocysteine S-methyltransferase, EC 2.1.1.13, 2.1.1.14
   L-methionine zwitterion + (6S)-5,6,7,8-tetrahydrofolate ⇌ homocysteine zwitterion + 5-methyltetrahydrofolate(2-)  (intracellular)
   Genes: XOO_1954 or XOO_1955 or XOO_1828 or XOO_4084 or MetaCyc_GIX9_1980_MONOMER or MetaCyc_GIX9_1981_MONOMER

8. 5-methyltetrahydrofolate:NAD+ oxidoreductase, EC 1.5.1.20
   H(+) + NADH(2-) + (6R)-5,10-methylenetetrahydrofolate ⇌ 5-methyltetrahydrofolate(2-) + NAD(+)  (intracellular)
   Genes: XOO_3591 or XOO_4089 or MetaCyc_GIX9_3648_MONOMER or MetaCyc_GIX9_4148_MONOMER

9. 5-methyltetrahydrofolate:ferredoxin oxidoreductase, EC 1.5.7.1
   2 H(+) + 2 reduced ferredoxin + (6R)-5,10-methylenetetrahydrofolate ⇌ 2 oxidized ferredoxin + 5-methyltetrahydrofolate(2-)  (intracellular)
   Genes: XOO_3591 or XOO_4089 or MetaCyc_GIX9_3648_MONOMER or MetaCyc_GIX9_4148_MONOMER

10. Trimethylsulfonium:tetrahydrofolate N-methyltransferase, EC 2.1.1.19
   H(+) + 5-methyltetrahydrofolate(2-) + dimethyl sulfide ⇌ trimethylsulfonium + (6S)-5,6,7,8-tetrahydrofolate  (intracellular)

11. 10-Formyltetrahydrofolate:5'-phosphoribosylglycinamide formyltransferase, EC 2.1.2.2
   H(+) + N(2)-formyl-N(1)-(5-phospho-D-ribosyl)glycinamide(2-) + (6S)-5,6,7,8-tetrahydrofolate ⇌ 10-formyltetrahydrofolate(2-) + N(1)-(5-phospho-D-ribosyl)glycinamide(1-)  (intracellular)
   Genes: XOO_1195 or XOO_3325 or XOO_0506 or MetaCyc_GIX9_1219_MONOMER

12. 10-Formyltetrahydrofolate:5'-phosphoribosyl-5-amino-4-imidazolecarboxamide formyltransferase, EC 2.1.2.3
   10-formyltetrahydrofolate(2-) + 5-amino-1-(5-phospho-D-ribosyl)imidazole-4-carboxamide(2-) ⇌ 5-formamido-1-(5-phospho-D-ribosyl)imidazole-4-carboxamide(2-) + (6S)-5,6,7,8-tetrahydrofolate  (intracellular)
   Genes: XOO_0506 or XOO_1195 or XOO_3325 or MetaCyc_GIX9_518_MONOMER

13. 5,10-Methylenetetrahydrofolate:glycine hydroxymethyltransferase, EC 2.1.2.1
   (6R)-5,10-methylenetetrahydrofolate + H2O + glycine ⇌ L-serine + (6S)-5,6,7,8-tetrahydrofolate  (intracellular)
   Genes: XOO_3639 or XOO_1697 or MetaCyc_GIX9_3880_MONOMER or MetaCyc_GIX9_3696_MONOMER

14. S-aminomethyldihydrolipoylprotein:(6S)-tetrahydrofolate aminomethyltransferase (ammonia-forming), EC 2.1.2.10
   NH4(+) + dihydrolipoylprotein + (6R)-5,10-methylenetetrahydrofolate ⇌ (6S)-5,6,7,8-tetrahydrofolate + S(8)-aminomethyldihydrolipoylprotein  (intracellular)
   Genes: XOO_1697 or XOO_3639

15. 10-Formyltetrahydrofolate amidohydrolase, EC 3.5.1.10
   H2O + 10-formyltetrahydrofolate(2-) ⇌ H(+) + formate + (6S)-5,6,7,8-tetrahydrofolate  (intracellular)
   Genes: XOO_4092 or MetaCyc_GIX9_4151_MONOMER

16. Formate:tetrahydrofolate ligase (ADP-forming), EC 3.5.4.9, 6.3.4.3
   ATP + formate + (6S)-5,6,7,8-tetrahydrofolate ⇌ 10-formyltetrahydrofolate(2-) + ADP + phosphate  (intracellular)
   Genes: XOO_0506 or XOO_1195 or XOO_3325 or MetaCyc_GIX9_2089_MONOMER

17. 5,10-Methenyltetrahydrofolate 5-hydrolase (decyclizing), EC 3.5.4.9, 6.3.4.3
   H2O + (6R)-5,10-methenyltetrahydrofolate ⇌ H(+) + 10-formyltetrahydrofolate(2-)  (intracellular)
   Genes: XOO_2061 or MetaCyc_GIX9_2089_MONOMER

18. 10-Formyltetrahydrofolate:L-methionyl-tRNA N-formyltransferase, EC 2.1.2.9
   (6S)-5,6,7,8-tetrahydrofolate + N-formylmethionyl-tRNA(fMet) ⇌ 10-formyltetrahydrofolate(2-) + Met-tRNA(Met)  (intracellular)
   Genes: XOO_0547

19. R04326, EC 2.1.2.2
   H2O + N(1)-(5-phospho-D-ribosyl)glycinamide(1-) + (6R)-5,10-methenyltetrahydrofolate ⇌ 2 H(+) + N(2)-formyl-N(1)-(5-phospho-D-ribosyl)glycinamide(2-) + (6S)-5,6,7,8-tetrahydrofolate  (intracellular)
   Genes: XOO_1195 or XOO_3325

20. 5,6,7,8-tetrahydrofolate:NAD+ oxidoreductase, EC 1.5.1.3
   2 H(+) + 2 NADH(2-) + folate ⇌ (6S)-5,6,7,8-tetrahydrofolate + 2 NAD(+)  (intracellular)
   Genes: XOO_3541

21. 5,10-methylenetetrahydrofolate:NAD+ oxidoreductase, EC 1.5.1.15, 1.5.1.5
   (6R)-5,10-methylenetetrahydrofolate + NAD(+) ⇌ NADH(2-) + (6R)-5,10-methenyltetrahydrofolate  (intracellular)
   Genes: XOO_2061 or MetaCyc_GIX9_2089_MONOMER

22. 5,10-methylenetetrahydrofolate:NADP+ oxidoreductase, EC 1.5.1.5
   (6R)-5,10-methylenetetrahydrofolate + NADP(+) ⇌ (6R)-5,10-methenyltetrahydrofolate + NADPH  (intracellular)
   Genes: XOO_2061 or MetaCyc_GIX9_2089_MONOMER

23. 5-Formyltetrahydrofolate cyclo-ligase (ADP-forming), EC 6.3.3.2
   H(+) + ATP + 5-Formyltetrahydrofolate ⇌ H(+) + (6R)-5,10-methenyltetrahydrofolate + ADP + phosphate  (intracellular)
   Genes: XOO_1025

24. S-Aminomethyldihydrolipoylprotein:(6S)-tetrahydrofolate aminomethyltransferase (ammonia-forming), EC 2.1.2.10
   H2O + (6R)-5,10-methenyltetrahydrofolate ⇌ H(+) + 5-Formyltetrahydrofolate  (intracellular)
   Genes: XOO_1697

25. 5,6,7,8-tetrahydrofolate:NADP+ oxidoreductase, EC 1.5.1.3
   2 H(+) + 2 NADPH + folate ⇌ 2 NADP(+) + (6S)-5,6,7,8-tetrahydrofolate  (intracellular)
   Genes: XOO_3541

26. 5-Formiminotetrahydrofolate:L-glutamate N-formiminotransferase, EC 2.1.2.5, 4.3.1.4
   L-glutamate + 5-formimidoyltetrahydrofolate(2-) ⇌ N-formimidoyl-L-glutamate(1-) + (6S)-5,6,7,8-tetrahydrofolate  (intracellular)
   Genes: XOO_2279

27. 5,10-Methylenetetrahydrofolate:D-alanine 2-hydroxymethyltransferase, EC 2.1.2.7
   D-alanine zwitterion + (6R)-5,10-methylenetetrahydrofolate + H2O ⇌ 2-methylserine zwitterion + (6S)-5,6,7,8-tetrahydrofolate  (intracellular)
   Genes: XOO_1697 or XOO_3639

Subsystem: One carbon pool by folate